heme b biosynthesis IV (Gram-positive bacteria) in Streptomyces coelicolor A3(2)
Subsystem of No description (dengxiao01/model_contorl), a genome-scale metabolic model of Streptomyces coelicolor A3(2). It holds 3 reactions and 2 genes.
The model file names no subsystems; reactions are grouped by the subsystem or pathway that their identifiers have in BiGG, VMH, KEGG or MetaCyc, so a group may be only a fragment of its pathway.

- coproporphyrin III + Fe(2+) <=> 2 H(+) + Fe-coproporphyrin III in the generic compartment 1. mnxr114626 (EC 4.99.1.9), encoded by cpfC;hemH;SCO5859;SC9B10.26.
- CO2 + harderoheme III + 2 H2O <=> H(+) + Fe-coproporphyrin III + H2O2 in the generic compartment 1. mnxr171010 (EC 1.3.98.5), encoded by chdC;SCO6042.
- CO2 + heme b + 2 H2O <=> H(+) + H2O2 + harderoheme III in the generic compartment 1. mnxr171011 (EC 1.3.98.5), encoded by chdC;SCO6042.